Murein Recycling in an organism or community that the file does not name
Subsystem of bin.1.permissive (franciscozorrilla/metaGEM), a genome-scale metabolic model of an organism or community that the file does not name. It holds 10 reactions and 2 genes.
The model file names no subsystems; reactions are grouped by the subsystem or pathway that their identifiers have in BiGG, VMH, KEGG or MetaCyc, so a group may be only a fragment of its pathway.

reaction | equation | compartment | EC | gene rule | PMID
MDDEP2pp: Murein D,D-endopeptidase (murein3px4p) (periplasm) | H2O + Two disacharide linked murein units, tripeptide crosslinked tetrapeptide (A2pm->D-ala) (middle of chain) => Two linked disacharide tetrapeptide and tripeptide murein units (uncrosslinked, middle of chain) | periplasm | - | - | -
MLTGY2pp: Murein lytic transglycosylase (murein4p3p) (periplasm) | Two linked disacharide tetrapeptide and tripeptide murein units (uncrosslinked, middle of chain) => N-Acetyl-D-glucosamine(anhydrous)N-Acetylmuramyl-tripeptide + N-Acetyl-D-glucosamine(anhydrous)N-Acetylmuramyl-tetrapeptide | periplasm | - | - | -
AGM3PApp: N-Acetyl-D-glucosamine(anhydrous)N-Acetylmuramyl-tripeptide amidase (periplasm) | N-Acetyl-D-glucosamine(anhydrous)N-Acetylmuramyl-tripeptide + H2O => L-alanine-D-glutamate-meso-2,6-diaminoheptanedioate + N-Acetyl-D-glucosamine(anhydrous)N-Acetylmuramic acid | periplasm | - | NODE_208_length_2665_cov_3_570881 | -
3PEPTabcpp: Tripeptide (LalaDgluMdap) transport via ABC system (periplasm) | ATP [cytosol] + H2O [cytosol] + L-alanine-D-glutamate-meso-2,6-diaminoheptanedioate [periplasm] => L-alanine-D-glutamate-meso-2,6-diaminoheptanedioate [cytosol] + ADP [cytosol] + H+ [cytosol] + Phosphate [cytosol] | several | - | NODE_116_length_5439_cov_4_455795 | -
UM3PL: UDP-N-acetylmuramate:L-alanyl-gamma-D-glutamyl-meso-diaminopimelate ligase | L-alanine-D-glutamate-meso-2,6-diaminoheptanedioate + ATP + UDP-N-acetylmuramate => ADP + H+ + Phosphate + UDP-N-acetylmuramoyl-L-alanyl-D-gamma-glutamyl-meso-2,6-diaminopimelate | cytosol | - | - | -
AGM4PApp: N-Acetyl-D-glucosamine(anhydrous)N-Acetylmuramyl-tetrapeptide amidase (periplasm) | N-Acetyl-D-glucosamine(anhydrous)N-Acetylmuramyl-tetrapeptide + H2O => L-alanine-D-glutamate-meso-2,6-diaminoheptanedioate-D-alanine + N-Acetyl-D-glucosamine(anhydrous)N-Acetylmuramic acid | periplasm | - | NODE_208_length_2665_cov_3_570881 | -
4PEPTabcpp: Tetrapeptide (LalaDgluMdapDala) transport via ABC system (periplasm) | ATP [cytosol] + H2O [cytosol] + L-alanine-D-glutamate-meso-2,6-diaminoheptanedioate-D-alanine [periplasm] => L-alanine-D-glutamate-meso-2,6-diaminoheptanedioate-D-alanine [cytosol] + ADP [cytosol] + H+ [cytosol] + Phosphate [cytosol] | several | - | NODE_116_length_5439_cov_4_455795 | -
4PCP: Tetrapeptide L,D-carboxypeptidase | L-alanine-D-glutamate-meso-2,6-diaminoheptanedioate-D-alanine + H2O => L-alanine-D-glutamate-meso-2,6-diaminoheptanedioate + D-Alanine | cytosol | - | - | -
MLDEP1pp: Murein L,D-endopeptidase (murein3px3p) (periplasm) | H2O + Two disacharide linked murein units, tripeptide crosslinked tripeptide (A2pm->A2pm) (middle of chain) => Two linked disacharide tripeptide murein units (uncrosslinked, middle of chain) | periplasm | - | - | -
MLTGY3pp: Murein lytic transglycosylase (murein3p3p) (periplasm) | Two linked disacharide tripeptide murein units (uncrosslinked, middle of chain) => 2 N-Acetyl-D-glucosamine(anhydrous)N-Acetylmuramyl-tripeptide | periplasm | - | - | -

Genes: NODE_116_length_5439_cov_4_455795, NODE_208_length_2665_cov_3_570881